One subsystem of SRR9220737.asm1 (Gibbons-Lab/2021_microbiome_course_data), a genome-scale metabolic model of an organism or community that the file does not name: 7 reactions and 6 genes.
The model file names no subsystems; reactions are grouped by the subsystem or pathway that their identifiers have in BiGG, VMH, KEGG or MetaCyc, so a group may be only a fragment of its pathway.

- L-Arabinose + H+ + NADPH ⇌ L Arabinitol + NADP+ in the cytosol. Arabinose reductase (EC 1.1.1.2, 1.1.1.21), encoded by k141_19_5.
- Cellobiose + H2O → 2 D-Glucose in the extracellular space. Beta glucosidase  cellobiose (EC 3.2.1.21, 3.2.1.74), encoded by k141_22_110.
- Alpha L Arabinan + 3 H2O → 3 L-Arabinose in the extracellular space. Alpha N arabinofuranosidase, encoded by k141_33_3.
- 2-Methylcitrate ⇌ Methylisocitrate in the cytosol. Methyl cis aconitase, no gene assigned.
- Dextrin + 2 H2O → 2 D-Glucose in the cytosol. Maltodextrin glucosidase  dextrin, encoded by k141_13_6.
- H2O + Salicin 6-phosphate → 2 Hydroxymethyl phenol + D-Glucose 6-phosphate in the cytosol. Salicin 6 phosphate glucohydrolase (EC 3.2.1.86), encoded by k141_6_9.
- H+ + L-tartrate → CO2 + (R)-Glycerate in the cytosol. Tartrate decarboxylase (EC 4.1.1.73), encoded by k141_19_52.

Subsystem: Carbohydrates and related molecules